# Microbial metabolism in diverse environments - Klebsiella pneumoniae 30684/NJST258_2 (part 1 of 3)
KEGG pathway kps01120
Organism: Klebsiella pneumoniae 30684/NJST258_2 (Prokaryotes > Bacteria > Enterobacteria > Klebsiella)
Projected from a reference pathway through KEGG orthologs, so not all of it need apply to this organism.
Class: Pathway map

## Pentose phosphate pathway (Pentose phosphate cycle) (module M00004, complete in this genome)
Step 1: beta-D-Glucose 6-phosphate <=> D-Glucono-1,5-lactone 6-phosphate. beta-D-Glucose 6-phosphate + NADP+ <=> D-Glucono-1,5-lactone 6-phosphate + NADPH + H+ (R02736, EC 1.1.1.363, 1.1.1.49). Catalysed by glucose-6-phosphate 1-dehydrogenase: KPNJ2_02017. Alternatively: beta-D-Glucose 6-phosphate + NAD+ <=> D-Glucono-1,5-lactone 6-phosphate + NADH + H+ (R10907, EC 1.1.1.363). Catalysed by glucose-6-phosphate 1-dehydrogenase: KPNJ2_02017.
Step 2: D-Glucono-1,5-lactone 6-phosphate <=> 6-Phospho-D-gluconate. D-Glucono-1,5-lactone 6-phosphate + H2O <=> 6-Phospho-D-gluconate (R02035, EC 3.1.1.31). Catalysed by 6-phosphogluconolactonase: KPNJ2_03798, KPNJ2_04929.
Step 3: 6-Phospho-D-gluconate <=> D-Ribulose 5-phosphate. 6-Phospho-D-gluconate + NADP+ <=> D-Ribulose 5-phosphate + CO2 + NADPH + H+ (R01528, EC 1.1.1.44). Catalysed by 6-phosphogluconate dehydrogenase: KPNJ2_01826. Alternatively: 6-Phospho-D-gluconate + NAD+ <=> D-Ribulose 5-phosphate + CO2 + NADH + H+ (R10221, EC 1.1.1.343). Catalysed by 6-phosphogluconate dehydrogenase: KPNJ2_01826.
Step 4: D-Ribulose 5-phosphate <=> D-Xylulose 5-phosphate (R01529, EC 5.1.3.1). Catalysed by ribulose-phosphate 3-epimerase: KPNJ2_00380.
Step 5: From the product of step 3: D-Ribulose 5-phosphate <=> D-Ribose 5-phosphate. D-Ribose 5-phosphate <=> D-Ribulose 5-phosphate (R01056, EC 5.3.1.6). Catalysed by ribose 5-phosphate isomerase A: KPNJ2_00920.
Step 6: D-Ribose 5-phosphate + D-Xylulose 5-phosphate <=> Sedoheptulose 7-phosphate + D-Glyceraldehyde 3-phosphate. Sedoheptulose 7-phosphate + D-Glyceraldehyde 3-phosphate <=> D-Ribose 5-phosphate + D-Xylulose 5-phosphate (R01641, EC 2.2.1.1). Catalysed by transketolase: KPNJ2_00912, KPNJ2_01507, KPNJ2_03742, KPNJ2_03743, KPNJ2_04028, KPNJ2_04029.
Step 7: Sedoheptulose 7-phosphate + D-Glyceraldehyde 3-phosphate <=> D-Erythrose 4-phosphate + D-Fructose 6-phosphate (R08575, EC 2.2.1.2). Catalysed by transaldolase: KPNJ2_01508, KPNJ2_04688.
Step 8: D-Erythrose 4-phosphate + D-Xylulose 5-phosphate <=> D-Fructose 6-phosphate + D-Glyceraldehyde 3-phosphate. D-Fructose 6-phosphate + D-Glyceraldehyde 3-phosphate <=> D-Erythrose 4-phosphate + D-Xylulose 5-phosphate (R01067, EC 2.2.1.1). Catalysed by transketolase: KPNJ2_00912, KPNJ2_01507, KPNJ2_03742, KPNJ2_03743, KPNJ2_04028, KPNJ2_04029.
Step 9: D-Fructose 6-phosphate <=> alpha-D-Glucose 6-phosphate. alpha-D-Glucose 6-phosphate <=> D-Fructose 6-phosphate (R13199, EC 5.3.1.9). Catalysed by glucose-6-phosphate isomerase: KPNJ2_05178.
Step 10: alpha-D-Glucose 6-phosphate <=> beta-D-Glucose 6-phosphate (R02739, EC 5.1.3.15, 5.3.1.9). Catalysed by glucose-6-phosphate 1-epimerase: KPNJ2_03317; glucose-6-phosphate isomerase: KPNJ2_05178.

## Phenylacetate degradation, phenylaxetate => acetyl-CoA/succinyl-CoA (module M00878, complete in this genome)
Step 1: Phenylacetic acid <=> Phenylacetyl-CoA. ATP + Phenylacetic acid + CoA <=> AMP + Diphosphate + Phenylacetyl-CoA (R02539, EC 6.2.1.30). Catalysed by phenylacetate-CoA ligase: KPNJ2_03018.
Step 2: Phenylacetyl-CoA <=> 2-(1,2-Epoxy-1,2-dihydrophenyl)acetyl-CoA. Phenylacetyl-CoA + Oxygen + NADPH + H+ <=> 2-(1,2-Epoxy-1,2-dihydrophenyl)acetyl-CoA + H2O + NADP+ (R09838, EC 1.14.13.149). Catalysed by ring-1,2-phenylacetyl-CoA epoxidase subunit PaaA: KPNJ2_03028; ring-1,2-phenylacetyl-CoA epoxidase subunit PaaB: KPNJ2_03027; ring-1,2-phenylacetyl-CoA epoxidase subunit PaaC: KPNJ2_03026; ring-1,2-phenylacetyl-CoA epoxidase subunit PaaD: KPNJ2_03025; ring-1,2-phenylacetyl-CoA epoxidase subunit PaaE: KPNJ2_03024.
Step 3: 2-(1,2-Epoxy-1,2-dihydrophenyl)acetyl-CoA <=> 2-Oxepin-2(3H)-ylideneacetyl-CoA (R09837, EC 5.3.3.18). Catalysed by 2-(1,2-epoxy-1,2-dihydrophenyl)acetyl-CoA isomerase: KPNJ2_03022.
Step 4: 2-Oxepin-2(3H)-ylideneacetyl-CoA <=> 3-Oxo-5,6-dehydrosuberyl-CoA semialdehyde. 2-Oxepin-2(3H)-ylideneacetyl-CoA + H2O <=> 3-Oxo-5,6-dehydrosuberyl-CoA semialdehyde (R09836, EC 3.3.2.12). Catalysed by oxepin-CoA hydrolase / 3-oxo-5,6-dehydrosuberyl-CoA semialdehyde dehydrogenase: KPNJ2_03029.
Step 5: 3-Oxo-5,6-dehydrosuberyl-CoA semialdehyde <=> 3-Oxo-5,6-dehydrosuberyl-CoA. 3-Oxo-5,6-dehydrosuberyl-CoA semialdehyde + NADP+ + H2O <=> 3-Oxo-5,6-dehydrosuberyl-CoA + NADPH + H+ (R09820, EC 1.2.1.91). Catalysed by oxepin-CoA hydrolase / 3-oxo-5,6-dehydrosuberyl-CoA semialdehyde dehydrogenase: KPNJ2_03029.
Step 6: 3-Oxo-5,6-dehydrosuberyl-CoA <=> 5-Carboxy-2-pentenoyl-CoA. 3-Oxo-5,6-dehydrosuberyl-CoA + CoA <=> 5-Carboxy-2-pentenoyl-CoA + Acetyl-CoA (R09839, EC 2.3.1.223). Catalysed by 3-oxo-5,6-didehydrosuberyl-CoA/3-oxoadipyl-CoA thiolase: KPNJ2_03019; 2-(1,2-epoxy-1,2-dihydrophenyl)acetyl-CoA isomerase: KPNJ2_03022.
Step 7: 5-Carboxy-2-pentenoyl-CoA <=> (3S)-3-Hydroxyadipyl-CoA. 5-Carboxy-2-pentenoyl-CoA + H2O <=> (3S)-3-Hydroxyadipyl-CoA (R06942, EC 4.2.1.17). Catalysed by enoyl-CoA hydratase: KPNJ2_03023; 3-hydroxyacyl-CoA dehydrogenase / enoyl-CoA hydratase / 3-hydroxybutyryl-CoA epimerase: KPNJ2_01584; 3-hydroxyacyl-CoA dehydrogenase / enoyl-CoA hydratase / 3-hydroxybutyryl-CoA epimerase / enoyl-CoA isomerase: KPNJ2_05210.
Step 8: (3S)-3-Hydroxyadipyl-CoA <=> 3-Oxoadipyl-CoA. (3S)-3-Hydroxyadipyl-CoA + NAD+ <=> 3-Oxoadipyl-CoA + NADH + H+ (R06941, EC 1.1.1.157, 1.1.1.35). Catalysed by 3-hydroxybutyryl-CoA dehydrogenase: KPNJ2_02372, KPNJ2_03021; 3-hydroxyacyl-CoA dehydrogenase / enoyl-CoA hydratase / 3-hydroxybutyryl-CoA epimerase: KPNJ2_01584; 3-hydroxyacyl-CoA dehydrogenase / enoyl-CoA hydratase / 3-hydroxybutyryl-CoA epimerase / enoyl-CoA isomerase: KPNJ2_05210.
Step 9: 3-Oxoadipyl-CoA <=> Succinyl-CoA. Succinyl-CoA + Acetyl-CoA <=> CoA + 3-Oxoadipyl-CoA (R00829, EC 2.3.1.16, 2.3.1.174). Catalysed by acetyl-CoA acyltransferase: KPNJ2_01583, KPNJ2_05211; 3-oxo-5,6-didehydrosuberyl-CoA/3-oxoadipyl-CoA thiolase: KPNJ2_03019; 3-oxoadipyl-CoA thiolase: KPNJ2_02943.

## Benzoate degradation, benzoate => catechol / methylbenzoate => methylcatechol (module M00551, complete in this genome)
Step 1: Benzoate <=> (1R,6S)-1,6-Dihydroxycyclohexa-2,4-diene-1-carboxylate. Benzoate + NADH + H+ + Oxygen <=> (1R,6S)-1,6-Dihydroxycyclohexa-2,4-diene-1-carboxylate + NAD+ (R05621, EC 1.14.12.10). Catalysed by benzoate/toluate 1,2-dioxygenase subunit alpha: KPNJ2_02560; benzoate/toluate 1,2-dioxygenase subunit beta: KPNJ2_02561; benzoate/toluate 1,2-dioxygenase reductase component: KPNJ2_02562.
Step 2: (1R,6S)-1,6-Dihydroxycyclohexa-2,4-diene-1-carboxylate <=> Catechol. (1R,6S)-1,6-Dihydroxycyclohexa-2,4-diene-1-carboxylate + NAD+ <=> Catechol + NADH + CO2 + H+ (R00813, EC 1.3.1.25). Catalysed by dihydroxycyclohexadiene carboxylate dehydrogenase: KPNJ2_02563.
Step 3: New starting compound: Toluate <=> cis-1,2-Dihydroxy-4-methylcyclohexa-3,5-diene-1-carboxylate. Toluate + Oxygen + NADH + H+ <=> cis-1,2-Dihydroxy-4-methylcyclohexa-3,5-diene-1-carboxylate + NAD+ (R05290, EC 1.14.12.-). Catalysed by benzoate/toluate 1,2-dioxygenase subunit alpha: KPNJ2_02560; benzoate/toluate 1,2-dioxygenase subunit beta: KPNJ2_02561; benzoate/toluate 1,2-dioxygenase reductase component: KPNJ2_02562.
Step 4: cis-1,2-Dihydroxy-4-methylcyclohexa-3,5-diene-1-carboxylate <=> 4-Methylcatechol. cis-1,2-Dihydroxy-4-methylcyclohexa-3,5-diene-1-carboxylate + NAD+ <=> 4-Methylcatechol + CO2 + NADH + H+ (R05292, EC 1.3.1.67). Catalysed by dihydroxycyclohexadiene carboxylate dehydrogenase: KPNJ2_02563.
Step 5: New starting compound: o-Toluate <=> 1,2-Dihydroxy-6-methylcyclohexa-3,5-dienecarboxylate. o-Toluate + Oxygen + NADH + H+ <=> 1,2-Dihydroxy-6-methylcyclohexa-3,5-dienecarboxylate + NAD+ (R05428, EC 1.14.12.-). Catalysed by benzoate/toluate 1,2-dioxygenase subunit alpha: KPNJ2_02560; benzoate/toluate 1,2-dioxygenase subunit beta: KPNJ2_02561; benzoate/toluate 1,2-dioxygenase reductase component: KPNJ2_02562.
Step 6: 1,2-Dihydroxy-6-methylcyclohexa-3,5-dienecarboxylate <=> 2,3-Dihydroxytoluene. 1,2-Dihydroxy-6-methylcyclohexa-3,5-dienecarboxylate + NAD+ <=> 2,3-Dihydroxytoluene + NADH + CO2 + H+ (R05314, EC 1.3.1.68). Catalysed by dihydroxycyclohexadiene carboxylate dehydrogenase: KPNJ2_02563.
Step 7: New starting compound: m-Methylbenzoate <=> 1,6-Dihydroxy-5-methylcyclohexa-2,4-dienecarboxylate. m-Methylbenzoate + NADH + Oxygen + H+ <=> 1,6-Dihydroxy-5-methylcyclohexa-2,4-dienecarboxylate + NAD+ (R05665, EC 1.14.12.-). Catalysed by benzoate/toluate 1,2-dioxygenase subunit alpha: KPNJ2_02560; benzoate/toluate 1,2-dioxygenase subunit beta: KPNJ2_02561; benzoate/toluate 1,2-dioxygenase reductase component: KPNJ2_02562.
Step 8: 1,6-Dihydroxy-5-methylcyclohexa-2,4-dienecarboxylate <=> 2,3-Dihydroxytoluene. 1,6-Dihydroxy-5-methylcyclohexa-2,4-dienecarboxylate + NAD+ <=> 2,3-Dihydroxytoluene + CO2 + NADH + H+ (R05309, EC 1.3.1.-). Catalysed by dihydroxycyclohexadiene carboxylate dehydrogenase: KPNJ2_02563.

## Trans-cinnamate degradation, trans-cinnamate => acetyl-CoA (module M00545, complete in this genome)
Step 1: trans-Cinnamate <=> cis-3-(3-Carboxyethenyl)-3,5-cyclohexadiene-1,2-diol. trans-Cinnamate + Oxygen + NADH + H+ <=> cis-3-(3-Carboxyethenyl)-3,5-cyclohexadiene-1,2-diol + NAD+ (R06783, EC 1.14.12.19). Catalysed by 3-phenylpropionate/trans-cinnamate dioxygenase ferredoxin reductase component: KPNJ2_00902.
Step 2: cis-3-(3-Carboxyethenyl)-3,5-cyclohexadiene-1,2-diol <=> trans-2,3-Dihydroxycinnamate. Reaction R06785. No gene is listed for this step.
Step 3: From the substrate of step 1: trans-Cinnamate => trans-3-Hydroxycinnamate. Reaction R06781. No gene is listed for this step.
Step 4: trans-3-Hydroxycinnamate <=> trans-2,3-Dihydroxycinnamate. trans-3-Hydroxycinnamate + Oxygen + NADH + H+ <=> trans-2,3-Dihydroxycinnamate + H2O + NAD+ (R06787, EC 1.14.13.127). Catalysed by 3-(3-hydroxy-phenyl)propionate hydroxylase: KPNJ2_02300.
Step 5: trans-2,3-Dihydroxycinnamate <=> 2-Hydroxy-6-ketononatrienedioate. trans-2,3-Dihydroxycinnamate + Oxygen <=> 2-Hydroxy-6-ketononatrienedioate (R06788, EC 1.13.11.16). Catalysed by 2,3-dihydroxyphenylpropionate 1,2-dioxygenase: KPNJ2_02301.
Step 6: 2-Hydroxy-6-ketononatrienedioate <=> 2-Hydroxy-2,4-pentadienoate. 2-Hydroxy-6-ketononatrienedioate + H2O <=> 2-Hydroxy-2,4-pentadienoate + Fumarate (R06789, EC 3.7.1.14). Catalysed by 2-hydroxy-6-oxonona-2,4-dienedioate hydrolase: KPNJ2_02302.
Step 7: 2-Hydroxy-2,4-pentadienoate <=> 4-Hydroxy-2-oxopentanoate. 2-Hydroxy-2,4-pentadienoate + H2O <=> 4-Hydroxy-2-oxopentanoate (R02601, EC 4.2.1.80). Catalysed by 2-keto-4-pentenoate hydratase: KPNJ2_02303.
Step 8: 4-Hydroxy-2-oxopentanoate <=> Acetaldehyde. Acetaldehyde + Pyruvate <=> 4-Hydroxy-2-oxopentanoate (R00750, EC 4.1.3.39). Catalysed by 4-hydroxy 2-oxovalerate aldolase: KPNJ2_02305.
Step 9: Acetaldehyde <=> Acetyl-CoA. Acetaldehyde + CoA + NAD+ <=> Acetyl-CoA + NADH + H+ (R00228, EC 1.2.1.10). Catalysed by aldehyde dehydrogenase: KPNJ2_01517; acetaldehyde dehydrogenase / alcohol dehydrogenase: KPNJ2_02208; acetaldehyde dehydrogenase: KPNJ2_02304.

## Lysine degradation, bacteria, L-lysine => succinate (module M00956, complete in this genome)
Step 1: L-Lysine <=> Cadaverine. L-Lysine <=> Cadaverine + CO2 (R00462, EC 4.1.1.18). Catalysed by lysine decarboxylase: KPNJ2_04136, KPNJ2_04473.
Step 2: Cadaverine <=> 5-Aminopentanal. Cadaverine + 2-Oxoglutarate <=> 5-Aminopentanal + L-Glutamate (R12214, EC 2.6.1.82). Catalysed by putrescine aminotransferase: KPNJ2_00700.
Step 3: 5-Aminopentanal <=> 5-Aminopentanoate. 5-Aminopentanal + NAD+ + H2O <=> 5-Aminopentanoate + NADH + H+ (R12215, EC 1.2.1.19). Catalysed by aminobutyraldehyde dehydrogenase: KPNJ2_02507.
Step 4: 5-Aminopentanoate <=> 5-Oxopentanoate. 5-Aminopentanoate + 2-Oxoglutarate <=> 5-Oxopentanoate + L-Glutamate (R02274, EC 2.6.1.48). Catalysed by 4-aminobutyrate aminotransferase / (S)-3-amino-2-methylpropionate transaminase / 5-aminovalerate transaminase: KPNJ2_04418.
Step 5: 5-Oxopentanoate <=> Glutarate. 5-Oxopentanoate + NAD+ + H2O <=> Glutarate + NADH + H+ (R02401, EC 1.2.1.20). Catalysed by succinate-semialdehyde dehydrogenase / glutarate-semialdehyde dehydrogenase: KPNJ2_03506, KPNJ2_04417, KPNJ2_04788.
Step 6: Glutarate + 2-Oxoglutarate <=> (S)-2-Hydroxyglutarate + Succinate. Glutarate + 2-Oxoglutarate + Oxygen <=> (S)-2-Hydroxyglutarate + Succinate + CO2 (R12216, EC 1.14.11.64). Catalysed by glutarate dioxygenase: KPNJ2_04415.
Step 7: (S)-2-Hydroxyglutarate <=> 2-Oxoglutarate. (S)-2-Hydroxyglutarate + Quinone <=> 2-Oxoglutarate + Hydroquinone (R12217, EC 1.1.5.13). Catalysed by (S)-2-hydroxyglutarate dehydrogenase: KPNJ2_04416.

## Homoprotocatechuate degradation, homoprotocatechuate => 2-oxohept-3-enedioate (module M00533, complete in this genome)
Step 1: 3,4-Dihydroxyphenylacetate <=> 2-Hydroxy-5-carboxymethylmuconate semialdehyde. 3,4-Dihydroxyphenylacetate + Oxygen <=> 2-Hydroxy-5-carboxymethylmuconate semialdehyde (R03303, EC 1.13.11.15). Catalysed by 3,4-dihydroxyphenylacetate 2,3-dioxygenase: KPNJ2_04774.
Step 2: 2-Hydroxy-5-carboxymethylmuconate semialdehyde <=> 5-Carboxymethyl-2-hydroxymuconate. 2-Hydroxy-5-carboxymethylmuconate semialdehyde + NAD+ + H2O <=> 5-Carboxymethyl-2-hydroxymuconate + NADH + H+ (R04418, EC 1.2.1.60). Catalysed by 5-carboxymethyl-2-hydroxymuconic-semialdehyde dehydrogenase: KPNJ2_04773.
Step 3: 5-Carboxymethyl-2-hydroxymuconate <=> 5-Carboxy-2-oxohept-3-enedioate (R04379, EC 5.3.3.10). Catalysed by 5-carboxymethyl-2-hydroxymuconate isomerase: KPNJ2_04775.
Step 4: 5-Carboxy-2-oxohept-3-enedioate <=> 2-Hydroxyhepta-2,4-dienedioate. 5-Carboxy-2-oxohept-3-enedioate <=> 2-Hydroxyhepta-2,4-dienedioate + CO2 (R04380, EC 4.1.1.68). Catalysed by 5-oxopent-3-ene-1,2,5-tricarboxylate decarboxylase / 2-hydroxyhepta-2,4-diene-1,7-dioate isomerase: KPNJ2_04771, KPNJ2_04772.
Step 5: 2-Hydroxyhepta-2,4-dienedioate <=> 2-Oxohept-3-enedioate. 2-Oxohept-3-enedioate <=> 2-Hydroxyhepta-2,4-dienedioate (R04134, EC 5.3.3.-). Catalysed by 5-oxopent-3-ene-1,2,5-tricarboxylate decarboxylase / 2-hydroxyhepta-2,4-diene-1,7-dioate isomerase: KPNJ2_04771, KPNJ2_04772.

## Ascorbate degradation, ascorbate => D-xylulose-5P (module M00550, complete in this genome)
Step 1: Ascorbate <=> L-Ascorbate 6-phosphate. Protein N(pi)-phospho-L-histidine + Ascorbate <=> Protein histidine + L-Ascorbate 6-phosphate (R07671, EC 2.7.1.194). Catalysed by ascorbate PTS system EIIA or EIIAB component: KPNJ2_02702, KPNJ2_04295, KPNJ2_04987, KPNJ2_05356; ascorbate PTS system EIIB component: KPNJ2_02703, KPNJ2_04296, KPNJ2_04988, KPNJ2_05360; ascorbate PTS system EIIC component: KPNJ2_02704, KPNJ2_04297, KPNJ2_04989, KPNJ2_05359.
Step 2: L-Ascorbate 6-phosphate <=> 3-Dehydro-L-gulonate 6-phosphate. L-Ascorbate 6-phosphate + H2O <=> 3-Dehydro-L-gulonate 6-phosphate (R07677, EC 3.1.1.-). Catalysed by L-ascorbate 6-phosphate lactonase: KPNJ2_04991.
Step 3: 3-Dehydro-L-gulonate 6-phosphate <=> L-Xylulose 5-phosphate. 3-Dehydro-L-gulonate 6-phosphate + H+ <=> L-Xylulose 5-phosphate + CO2 (R07125, EC 4.1.1.85). Catalysed by 3-dehydro-L-gulonate-6-phosphate decarboxylase: KPNJ2_04986.
Step 4: L-Xylulose 5-phosphate <=> L-Ribulose 5-phosphate. L-Ribulose 5-phosphate <=> L-Xylulose 5-phosphate (R03244, EC 5.1.3.22). Catalysed by L-ribulose-5-phosphate 3-epimerase: KPNJ2_04985.
Step 5: L-Ribulose 5-phosphate <=> D-Xylulose 5-phosphate (R05850, EC 5.1.3.4). Catalysed by L-ribulose-5-phosphate 4-epimerase: KPNJ2_04633, KPNJ2_04984.

## Galacturonate degradation, bacteria, galacturonate => pyruvate + glyceraldehyde-3P (module M00631, complete in this genome)
Step 1: D-Galacturonate <=> D-Tagaturonate (R01983, EC 5.3.1.12). Catalysed by glucuronate isomerase: KPNJ2_00681.
Step 2: D-Tagaturonate <=> D-Altronate. D-Altronate + NAD+ <=> D-Tagaturonate + NADH + H+ (R02555, EC 1.1.1.58). Catalysed by tagaturonate reductase: KPNJ2_02827, KPNJ2_04754.
Step 3: D-Altronate <=> 2-Dehydro-3-deoxy-D-gluconate. D-Altronate <=> 2-Dehydro-3-deoxy-D-gluconate + H2O (R01540, EC 4.2.1.7). Catalysed by altronate hydrolase: KPNJ2_00682.
Step 4: 2-Dehydro-3-deoxy-D-gluconate <=> 2-Dehydro-3-deoxy-6-phospho-D-gluconate. ATP + 2-Dehydro-3-deoxy-D-gluconate <=> ADP + 2-Dehydro-3-deoxy-6-phospho-D-gluconate (R01541, EC 2.7.1.45). Catalysed by 2-dehydro-3-deoxygluconokinase: KPNJ2_00210, KPNJ2_00250.
Step 5: 2-Dehydro-3-deoxy-6-phospho-D-gluconate <=> Pyruvate + D-Glyceraldehyde 3-phosphate. 2-Dehydro-3-deoxy-6-phospho-D-gluconate <=> D-Glyceraldehyde 3-phosphate + Pyruvate (R05605, EC 4.1.2.14). Catalysed by 2-dehydro-3-deoxyphosphogluconate aldolase / (4S)-4-hydroxy-2-oxoglutarate aldolase: KPNJ2_02019.

## Assimilatory sulfate reduction, sulfate => H2S (module M00176, complete in this genome)
Step 1: Sulfate <=> Adenylyl sulfate. ATP + Sulfate <=> Diphosphate + Adenylyl sulfate (R00529, EC 2.7.7.4). Catalysed by sulfate adenylyltransferase subunit 1: KPNJ2_01157; sulfate adenylyltransferase subunit 2: KPNJ2_01156.
Step 2: Adenylyl sulfate <=> 3'-Phosphoadenylyl sulfate. ATP + Adenylyl sulfate <=> ADP + 3'-Phosphoadenylyl sulfate (R00509, EC 2.7.1.25). Catalysed by adenylylsulfate kinase: KPNJ2_01158.
Step 3: 3'-Phosphoadenylyl sulfate <=> Sulfite. Thioredoxin + 3'-Phosphoadenylyl sulfate <=> Thioredoxin disulfide + Sulfite + Adenosine 3',5'-bisphosphate (R02021, EC 1.8.4.8). Catalysed by phosphoadenosine phosphosulfate reductase: KPNJ2_01153.
Step 4: Sulfite <=> Hydrogen sulfide. Hydrogen sulfide + 3 NADP+ + 3 H2O <=> Sulfite + 3 NADPH + 3 H+ (R00858, EC 1.8.1.2). Catalysed by sulfite reductase (NADPH) flavoprotein alpha-component: KPNJ2_01151; sulfite reductase (NADPH) hemoprotein beta-component: KPNJ2_01152.

## Catechol ortho-cleavage, catechol => 3-oxoadipate (module M00568, complete in this genome)
Step 1: Catechol <=> cis,cis-Muconate. Catechol + Oxygen <=> cis,cis-Muconate (R00817, EC 1.13.11.1). Catalysed by catechol 1,2-dioxygenase: KPNJ2_02559.
Step 2: cis,cis-Muconate <=> (S)-5-Oxo-2,5-dihydrofuran-2-acetate (R06989, EC 5.5.1.1). Catalysed by muconate cycloisomerase: KPNJ2_02557.
Step 3: (S)-5-Oxo-2,5-dihydrofuran-2-acetate <=> 2-Oxo-2,3-dihydrofuran-5-acetate (R06990, EC 5.3.3.4). Catalysed by muconolactone D-isomerase: KPNJ2_02558.
Step 4: 2-Oxo-2,3-dihydrofuran-5-acetate <=> 3-Oxoadipate. 2-Oxo-2,3-dihydrofuran-5-acetate + H2O <=> 3-Oxoadipate (R02991, EC 3.1.1.24). Catalysed by 3-oxoadipate enol-lactonase: KPNJ2_02941.

## Assimilatory nitrate reduction, nitrate => ammonia (module M00531, complete in this genome)
Step 1: Nitrate <=> Nitrite. Nitrite + Acceptor + H2O <=> Nitrate + Reduced acceptor (R00798, EC 1.7.99.-). Catalysed by nitrate reductase / nitrite oxidoreductase, alpha subunit: KPNJ2_02193, KPNJ2_02552; nitrate reductase / nitrite oxidoreductase, beta subunit: KPNJ2_02194, KPNJ2_02551; assimilatory nitrate reductase catalytic subunit: KPNJ2_02185; nitrate reductase gamma subunit: KPNJ2_02196, KPNJ2_02549.
Step 2: Nitrite <=> Ammonia. Ammonia + 3 NAD+ + 2 H2O <=> Nitrite + 3 NADH + 3 H+ (R00787, EC 1.7.1.15, 1.7.1.4). Catalysed by nitrite reductase [NAD(P)H]: KPNJ2_02184; nitrite reductase (NADH) large subunit: KPNJ2_00385; nitrite reductase (NADH) small subunit: KPNJ2_00384. Alternatively: Ammonia + 3 NADP+ + 2 H2O <=> Nitrite + 3 NADPH + 3 H+ (R00789, EC 1.7.1.4). Catalysed by nitrite reductase [NAD(P)H]: KPNJ2_02184.

## Phosphate acetyltransferase-acetate kinase pathway, acetyl-CoA => acetate (module M00579, complete in this genome)
Step 1: Acetyl-CoA <=> Acetyl phosphate. Acetyl-CoA + Orthophosphate <=> CoA + Acetyl phosphate (R00230, EC 2.3.1.8). Catalysed by phosphate acetyltransferase: KPNJ2_01622.
Step 2: Acetyl phosphate <=> Acetate. ATP + Acetate <=> ADP + Acetyl phosphate (R00315, EC 2.7.2.1). Catalysed by acetate kinase: KPNJ2_01623.

## CAM (Crassulacean acid metabolism), dark (module M00168, complete in this genome)
Step 1: Phosphoenolpyruvate + CO2 <=> Oxaloacetate. Orthophosphate + Oxaloacetate <=> H2O + Phosphoenolpyruvate + CO2 (R00345, EC 4.1.1.31). Catalysed by phosphoenolpyruvate carboxylase: KPNJ2_05306.
Step 2: Oxaloacetate <=> (S)-Malate. (S)-Malate + NAD+ <=> Oxaloacetate + NADH + H+ (R00342, EC 1.1.1.37). Catalysed by malate dehydrogenase: KPNJ2_00554.

## Reductive citrate cycle (Arnon-Buchanan cycle) (module M00173, partly present)
Step 1: Acetyl-CoA <=> Pyruvate. 2 Reduced ferredoxin + Acetyl-CoA + CO2 + 2 H+ <=> 2 Oxidized ferredoxin + Pyruvate + CoA (R01196, EC 1.2.7.1). Catalysed by pyruvate-ferredoxin/flavodoxin oxidoreductase: KPNJ2_03045. Alternatively: Pyruvate + CoA + Oxidized flavodoxin <=> Acetyl-CoA + CO2 + Reduced flavodoxin (R10866, EC 1.2.8.1). Catalysed by pyruvate-ferredoxin/flavodoxin oxidoreductase: KPNJ2_03045.
Step 2: Pyruvate <=> Phosphoenolpyruvate. ATP + Pyruvate + H2O <=> AMP + Phosphoenolpyruvate + Orthophosphate (R00199, EC 2.7.9.2). Catalysed by pyruvate, water dikinase: KPNJ2_02255.
Step 3: Phosphoenolpyruvate <=> Oxaloacetate. Reaction R00345 (KPNJ2_05306), as in step 1 of module M00168.
Step 4: Oxaloacetate <=> (S)-Malate. Reaction R00342 (KPNJ2_00554), as in step 2 of module M00168.
Step 5: (S)-Malate <=> Fumarate. (S)-Malate <=> Fumarate + H2O (R01082, EC 4.2.1.2). Catalysed by fumarate hydratase D: KPNJ2_02291; fumarate hydratase, class I: KPNJ2_02935, KPNJ2_02974; fumarate hydratase, class II: KPNJ2_02973.
Step 6: Fumarate <=> Succinate. Quinone + Succinate <=> Hydroquinone + Fumarate (R02164, EC 1.3.5.1). Catalysed by succinate dehydrogenase flavoprotein subunit: KPNJ2_03837; succinate dehydrogenase iron-sulfur subunit: KPNJ2_03836; succinate dehydrogenase cytochrome b subunit: KPNJ2_03839; succinate dehydrogenase membrane anchor subunit: KPNJ2_03838; succinate dehydrogenase flavoprotein subunit: KPNJ2_05022; succinate dehydrogenase iron-sulfur subunit: KPNJ2_05023; succinate dehydrogenase subunit C: KPNJ2_05024; succinate dehydrogenase subunit D: KPNJ2_05025.
Step 7: Succinate <=> Succinyl-CoA. ATP + Succinate + CoA <=> ADP + Orthophosphate + Succinyl-CoA (R00405, EC 6.2.1.5). Catalysed by succinyl-CoA synthetase alpha subunit: KPNJ2_03831; succinyl-CoA synthetase beta subunit: KPNJ2_03832.
Step 8: Succinyl-CoA <=> 2-Oxoglutarate. Reaction R01197. No gene is listed for this step.
Step 9: 2-Oxoglutarate <=> Isocitrate. Isocitrate + NADP+ <=> 2-Oxoglutarate + CO2 + NADPH + H+ (R00267, EC 1.1.1.42). Catalysed by isocitrate dehydrogenase: KPNJ2_03379.
Step 10: Isocitrate <=> cis-Aconitate. Isocitrate <=> cis-Aconitate + H2O (R01900, EC 4.2.1.3). Catalysed by aconitate hydratase: KPNJ2_03219; aconitate hydratase 2 / 2-methylisocitrate dehydratase: KPNJ2_04558.
Step 11: cis-Aconitate <=> Citrate. Citrate <=> cis-Aconitate + H2O (R01325, EC 4.2.1.3). Catalysed by aconitate hydratase: KPNJ2_03219; aconitate hydratase 2 / 2-methylisocitrate dehydratase: KPNJ2_04558.
Step 12: Citrate <=> (3S)-Citryl-CoA. Reaction R01322. No gene is listed for this step.
Step 13: (3S)-Citryl-CoA <=> Oxaloacetate + Acetyl-CoA. Reaction R00354. No gene is listed for this step.

## Reductive pentose phosphate cycle (Calvin cycle) (module M00165, partly present)
Step 1: CO2 + D-Ribulose 1,5-bisphosphate <=> 3-Phospho-D-glycerate. Reaction R00024. No gene is listed for this step.
Step 2: 3-Phospho-D-glycerate <=> 3-Phospho-D-glyceroyl phosphate. ATP + 3-Phospho-D-glycerate <=> ADP + 3-Phospho-D-glyceroyl phosphate (R01512, EC 2.7.2.3). Catalysed by phosphoglycerate kinase: KPNJ2_00914.
Step 3: 3-Phospho-D-glyceroyl phosphate <=> D-Glyceraldehyde 3-phosphate. D-Glyceraldehyde 3-phosphate + Orthophosphate + NAD+ <=> 3-Phospho-D-glyceroyl phosphate + NADH + H+ (R01061, EC 1.2.1.12). Catalysed by glyceraldehyde 3-phosphate dehydrogenase (phosphorylating): KPNJ2_02742, KPNJ2_02992, KPNJ2_03316.
Step 4: D-Glyceraldehyde 3-phosphate <=> Glycerone phosphate (R01015, EC 5.3.1.1). Catalysed by triosephosphate isomerase (TIM): KPNJ2_00110.
Step 5: D-Glyceraldehyde 3-phosphate + Glycerone phosphate <=> D-Fructose 1,6-bisphosphate. D-Fructose 1,6-bisphosphate <=> Glycerone phosphate + D-Glyceraldehyde 3-phosphate (R01068, EC 4.1.2.13). Catalysed by fructose-bisphosphate aldolase, class II: KPNJ2_00915, KPNJ2_04300, KPNJ2_05358; fructose-bisphosphate aldolase, class I: KPNJ2_01777.
Step 6: D-Fructose 1,6-bisphosphate <=> D-Fructose 6-phosphate. D-Fructose 1,6-bisphosphate + H2O <=> D-Fructose 6-phosphate + Orthophosphate (R00762, EC 3.1.3.11). Catalysed by fructose-1,6-bisphosphatase II: KPNJ2_00114; fructose-1,6-bisphosphatase I: KPNJ2_04951.
Step 7: D-Fructose 6-phosphate + D-Glyceraldehyde 3-phosphate <=> D-Erythrose 4-phosphate + D-Xylulose 5-phosphate. Reaction R01067 (KPNJ2_00912, KPNJ2_01507, KPNJ2_03742, KPNJ2_03743, KPNJ2_04028, KPNJ2_04029), as in step 8 of module M00004.
Step 8: D-Erythrose 4-phosphate + Glycerone phosphate <=> Sedoheptulose 1,7-bisphosphate. Sedoheptulose 1,7-bisphosphate <=> Glycerone phosphate + D-Erythrose 4-phosphate (R01829, EC 4.1.2.13). Catalysed by fructose-bisphosphate aldolase, class II: KPNJ2_00915, KPNJ2_04300, KPNJ2_05358; fructose-bisphosphate aldolase, class I: KPNJ2_01777.
Step 9: From the product of step 7: D-Erythrose 4-phosphate + D-Fructose 6-phosphate <=> Sedoheptulose 7-phosphate + D-Glyceraldehyde 3-phosphate. Reaction R08575 (KPNJ2_01508, KPNJ2_04688), as in step 7 of module M00004.
Step 10: From the product of step 8: Sedoheptulose 1,7-bisphosphate <=> Sedoheptulose 7-phosphate. Reaction R01845. No gene is listed for this step.
Step 11: Sedoheptulose 7-phosphate + D-Glyceraldehyde 3-phosphate <=> D-Ribose 5-phosphate + D-Xylulose 5-phosphate. Reaction R01641 (KPNJ2_00912, KPNJ2_01507, KPNJ2_03742, KPNJ2_03743, KPNJ2_04028, KPNJ2_04029), as in step 6 of module M00004.
Step 12: D-Ribose 5-phosphate <=> D-Ribulose 5-phosphate. Reaction R01056 (KPNJ2_00920), as in step 5 of module M00004.
Step 13: From the product of step 11: D-Xylulose 5-phosphate <=> D-Ribulose 5-phosphate. Reaction R01529 (KPNJ2_00380), as in step 4 of module M00004.
Step 14: D-Ribulose 5-phosphate <=> D-Ribulose 1,5-bisphosphate. Reaction R01523. No gene is listed for this step.

## Lysine degradation, bacteria, L-lysine => glutarate => succinate/acetyl-CoA (module M00957, partly present)
Step 1: L-Lysine <=> 5-Aminopentanamide. Reaction R00449. No gene is listed for this step.
Step 2: 5-Aminopentanamide <=> 5-Aminopentanoate. Reaction R02273. No gene is listed for this step.
Step 3: 5-Aminopentanoate <=> 5-Oxopentanoate. Reaction R02274 (KPNJ2_04418), as in step 4 of module M00956.
Step 4: 5-Oxopentanoate <=> Glutarate. Reaction R02401 (KPNJ2_03506, KPNJ2_04417, KPNJ2_04788), as in step 5 of module M00956.
Step 5: Glutarate + 2-Oxoglutarate <=> (S)-2-Hydroxyglutarate + Succinate. Reaction R12216 (KPNJ2_04415), as in step 6 of module M00956.
Step 6: (S)-2-Hydroxyglutarate <=> 2-Oxoglutarate. Reaction R12217 (KPNJ2_04416), as in step 7 of module M00956.
Step 7: From the product of step 4: Glutarate <=> Glutaryl-CoA. Reaction R13035. No gene is listed for this step.
Step 8: Glutaryl-CoA <=> Crotonoyl-CoA. Reaction R02488. No gene is listed for this step.
Step 9: Crotonoyl-CoA <=> (S)-3-Hydroxybutanoyl-CoA. (S)-3-Hydroxybutanoyl-CoA <=> Crotonoyl-CoA + H2O (R03026, EC 4.2.1.17). Catalysed by enoyl-CoA hydratase: KPNJ2_03023; 3-hydroxyacyl-CoA dehydrogenase / enoyl-CoA hydratase / 3-hydroxybutyryl-CoA epimerase: KPNJ2_01584; 3-hydroxyacyl-CoA dehydrogenase / enoyl-CoA hydratase / 3-hydroxybutyryl-CoA epimerase / enoyl-CoA isomerase: KPNJ2_05210.
Step 10: (S)-3-Hydroxybutanoyl-CoA <=> Acetoacetyl-CoA. (S)-3-Hydroxybutanoyl-CoA + NAD+ <=> Acetoacetyl-CoA + NADH + H+ (R01975, EC 1.1.1.35). Catalysed by 3-hydroxyacyl-CoA dehydrogenase / enoyl-CoA hydratase / 3-hydroxybutyryl-CoA epimerase: KPNJ2_01584; 3-hydroxyacyl-CoA dehydrogenase / enoyl-CoA hydratase / 3-hydroxybutyryl-CoA epimerase / enoyl-CoA isomerase: KPNJ2_05210.
Step 11: Acetoacetyl-CoA <=> Acetyl-CoA. 2 Acetyl-CoA <=> CoA + Acetoacetyl-CoA (R00238, EC 2.3.1.16, 2.3.1.9). Catalysed by acetyl-CoA C-acetyltransferase: KPNJ2_01005, KPNJ2_02373, KPNJ2_02762; acetyl-CoA acyltransferase: KPNJ2_01583, KPNJ2_05211.

## Formaldehyde assimilation, serine pathway (module M00346, partly present)
Step 1: Glycine <=> L-Serine. 5,10-Methylenetetrahydrofolate + Glycine + H2O <=> Tetrahydrofolate + L-Serine (R00945, EC 2.1.2.1). Catalysed by glycine hydroxymethyltransferase: KPNJ2_01429.
Step 2: L-Serine <=> Hydroxypyruvate. Reaction R00588. No gene is listed for this step.
Step 3: Hydroxypyruvate <=> D-Glycerate. D-Glycerate + NAD+ <=> Hydroxypyruvate + NADH + H+ (R01388, EC 1.1.1.81). Catalysed by glyoxylate/hydroxypyruvate/2-ketogluconate reductase: KPNJ2_00208; glyoxylate/hydroxypyruvate reductase: KPNJ2_01295, KPNJ2_03461.
Step 4: D-Glycerate <=> 2-Phospho-D-glycerate. D-Glycerate + ATP <=> 2-Phospho-D-glycerate + ADP (R08572, EC 2.7.1.165). Catalysed by glycerate 2-kinase: KPNJ2_00655, KPNJ2_01140, KPNJ2_02767; glycerate 2-kinase: KPNJ2_03240.
Step 5: 2-Phospho-D-glycerate <=> Phosphoenolpyruvate. 2-Phospho-D-glycerate <=> Phosphoenolpyruvate + H2O (R00658, EC 4.2.1.11). Catalysed by enolase 1/2/3: KPNJ2_01146.
Step 6: Phosphoenolpyruvate <=> Oxaloacetate. Reaction R00345 (KPNJ2_05306), as in step 1 of module M00168.
